Methane metabolism in Oribacterium parvum ACB1
Subsystem of 796943.122 (emmamglass/ProbioticsAndWomensHealth), a genome-scale metabolic model of Oribacterium parvum ACB1. It holds 9 reactions and 13 genes.
The model file names no subsystems; reactions are grouped by the subsystem or pathway that their identifiers have in BiGG, VMH, KEGG or MetaCyc, so a group may be only a fragment of its pathway.
The model names genes by KEGG entries, such as lacy:A4V08_24820. These are probably homologs, not this organism's own genes.

1. 5,10-methylenetetrahydromethanopterin:glycine hydroxymethyltransferase, EC 2.1.2.-, 2.1.2.1
   H4MPT + L-Serine <=> 5,10-Methylenetetrahydromethanopterin + H2O + Glycine  (cytosol)
   Genes: lacy:A4V08_24820 or fnc:HMPREF0946_01282

2. D-Arabino-Hex-3-Ulose-6-Phosphate Isomerase, EC 5.3.1.27
   D-arabino-6-Phospho-hex-3-ulose <=> D-fructose-6-phosphate  (cytosol)
   Genes: lbk:LVISKB_0450 or csci:HDCHBGLK_01277

3. Fructose-1,6-Bisphosphatase, Putative / D-Fructose-1,6-Bisphosphate 1-Phosphohydrolase, Putative / Fbpase, Putative, EC 3.1.3.11
   H2O + D-fructose-1,6-bisphosphate <=> Phosphate + D-fructose-6-phosphate  (cytosol)
   Genes: ebm:SG0102_19430

4. Phosphofructokinase, EC 2.7.1.11
   ATP + D-fructose-6-phosphate <=> ADP + H+ + D-fructose-1,6-bisphosphate  (cytosol)
   Genes: ehl:EHLA_0586 or lacy:A4V08_15790 or csh:Closa_1090

5. Fructose-Bisphosphate Aldolase, Putative, EC 4.1.2.13
   Glycerone-phosphate + Glyceraldehyde3-phosphate <=> D-fructose-1,6-bisphosphate  (cytosol)
   Genes: ral:Rumal_2608

6. rxn07849, EC 1.2.99.5
   Formylmethanofuran + H2O <=> Methanofuran + Formate  (cytosol)
   Genes: dhy:DESAM_21854

7. Formate dehydrogenase (NADP+), EC 1.17.1.10, 1.2.1.43
   NADP + Formate => NADPH + CO2  (cytosol)
   Genes: psel:GM415_12865

8. Coenzyme B:coenzyme M:methanophenazine oxidoreductase, EC 1.8.98.1
   CoM-S-S-CoB + Dihydromethanophenazine <=> HTP + Methanophenazine + CoM  (cytosol)
   Genes: gah:GAH_00753

9. carbon-monoxide,water:ferredoxin oxidoreductase, EC 1.2.7.4
   CO2 + 3 H+ + Reducedferredoxin <=> CO + H2O + Oxidizedferredoxin  (cytosol)
   Genes: mfv:Mfer_0264